Terpenoid backbone biosynthesis - Staphylococcus aureus subsp. aureus ST228/10388 (MRSA)
KEGG pathway saut00900
Organism: Staphylococcus aureus subsp. aureus ST228/10388 (MRSA) (Prokaryotes > Bacteria > Bacilli > Staphylococcus)
The steps and any description are KEGG's general ones. This genome's genes are matched to them by orthology.
Class: Metabolism > Metabolism of terpenoids and polyketides

[C10-C20 isoprenoid biosynthesis, bacteria (module M00364, complete in this genome)]
(1) Dimethylallyl diphosphate + Isopentenyl diphosphate => Geranyl diphosphate. Dimethylallyl diphosphate + Isopentenyl diphosphate <=> Diphosphate + Geranyl diphosphate (R01658, EC 2.5.1.1). Catalysed by geranylgeranyl diphosphate synthase, type II: ispA (SAI1T1_2011060).
(2) Geranyl diphosphate + Isopentenyl diphosphate => trans,trans-Farnesyl diphosphate. Geranyl diphosphate + Isopentenyl diphosphate <=> Diphosphate + trans,trans-Farnesyl diphosphate (R02003, EC 2.5.1.10). Catalysed by geranylgeranyl diphosphate synthase, type II: ispA.
(3) trans,trans-Farnesyl diphosphate + Isopentenyl diphosphate => Geranylgeranyl diphosphate. trans,trans-Farnesyl diphosphate + Isopentenyl diphosphate <=> Diphosphate + Geranylgeranyl diphosphate (R02061, EC 2.5.1.29). Catalysed by geranylgeranyl diphosphate synthase, type II: ispA.

[C5 isoprenoid biosynthesis, mevalonate pathway (module M00095, partly present)]
(1) Acetyl-CoA <=> Acetoacetyl-CoA. 2 Acetyl-CoA <=> CoA + Acetoacetyl-CoA (R00238, EC 2.3.1.9). Catalysed by acetyl-CoA C-acetyltransferase: SAI1T1_2004450, SAI1T1_2002720.
(2) Acetoacetyl-CoA + Acetyl-CoA => (S)-3-Hydroxy-3-methylglutaryl-CoA. (S)-3-Hydroxy-3-methylglutaryl-CoA + CoA <=> Acetyl-CoA + H2O + Acetoacetyl-CoA (R01978, EC 2.3.3.10). Catalysed by hydroxymethylglutaryl-CoA synthase: mvaS (SAI1T1_2018950).
(3) (S)-3-Hydroxy-3-methylglutaryl-CoA => (R)-Mevalonate. Reaction R02082. No gene is listed for this step.
(4) (R)-Mevalonate => (R)-5-Phosphomevalonate. ATP + (R)-Mevalonate <=> ADP + (R)-5-Phosphomevalonate (R02245, EC 2.7.1.36). Catalysed by mevalonate kinase: mvaK1 (SAI1T1_2004540).
(5) (R)-5-Phosphomevalonate => (R)-5-Diphosphomevalonate. ATP + (R)-5-Phosphomevalonate <=> ADP + (R)-5-Diphosphomevalonate (R03245, EC 2.7.4.2). Catalysed by phosphomevalonate kinase: mvaK2 (SAI1T1_2004560).
(6) (R)-5-Diphosphomevalonate => Isopentenyl diphosphate. ATP + (R)-5-Diphosphomevalonate <=> ADP + Orthophosphate + Isopentenyl diphosphate + CO2 (R01121, EC 4.1.1.33). Catalysed by diphosphomevalonate decarboxylase: mvaD (SAI1T1_2004550).
(7) Isopentenyl diphosphate <=> Dimethylallyl diphosphate (R01123, EC 5.3.3.2). Catalysed by isopentenyl-diphosphate Delta-isomerase: fni (SAI1T1_2017370).

[Further reactions]
(S)-3-Hydroxy-3-methylglutaryl-CoA <=> (R)-Mevalonate. (R)-Mevalonate + CoA + 2 NAD+ <=> (S)-3-Hydroxy-3-methylglutaryl-CoA + 2 NADH + 2 H+ (R02081, EC 1.1.1.88). Catalysed by hydroxymethylglutaryl-CoA reductase: mvaA (SAI1T1_2018940).
4-(Cytidine 5'-diphospho)-2-C-methyl-D-erythritol => 2-Phospho-4-(cytidine 5'-diphospho)-2-C-methyl-D-erythritol. 4-(Cytidine 5'-diphospho)-2-C-methyl-D-erythritol + ATP <=> 2-Phospho-4-(cytidine 5'-diphospho)-2-C-methyl-D-erythritol + ADP (R05634, EC 2.7.1.148). Catalysed by 4-diphosphocytidyl-2-C-methyl-D-erythritol kinase: ispE (SAI1T1_2003680).
trans,trans-Farnesyl diphosphate => di-trans,poly-cis-Undecaprenyl diphosphate. trans,trans-Farnesyl diphosphate + 8 Isopentenyl diphosphate <=> di-trans,poly-cis-Undecaprenyl diphosphate + 8 Diphosphate (R06447, EC 2.5.1.31). Catalysed by undecaprenyl diphosphate synthase: uppS (SAI1T1_2009030).
trans,trans-Farnesyl diphosphate => all-trans-Heptaprenyl diphosphate. trans,trans-Farnesyl diphosphate + 4 Isopentenyl diphosphate <=> all-trans-Heptaprenyl diphosphate + 4 Diphosphate (R09247, EC 2.5.1.30). Catalysed by heptaprenyl diphosphate synthase component 1: SAI1T1_2010640; heptaprenyl diphosphate synthase component 2: gerCC (SAI1T1_2010620).

[Modules complete in this genome]
C10-C20 isoprenoid biosynthesis, bacteria (M00364)
